One subsystem of AGORA2 Staphylococcus aureus KT 314250, a genome-scale metabolic model of Staphylococcus aureus KT 314250, version 2.01: 19 reactions and 20 genes.

1. Methyltransferase, EC 2.1.1.-
   5 Methyltetrahydropteroyltri L glutamate + S-Adenosyl-L-homocysteine + H+ ⇌ S-Adenosyl-L-methionine + Tetrahydropteroyltri L glutamate  (cytosol)
   Genes: C429_RS04695

2. S-adenosylhomocysteine nucleosidase reversible, EC 3.2.2.9
   S-Adenosyl-L-homocysteine + H2O ⇌ Adenine + S-Ribosyl-L-homocysteine  (cytosol)
   Genes: C429_RS09930 and C429_RS09930

3. S-ribosylhomocysteine cleavage enzyme, EC 4.4.1.21
   S-Ribosyl-L-homocysteine → 4,5-dihydroxy-2,3-pentanedione + L-homocysteine  (cytosol)
   Genes: C429_RS15130

4. Cystathionine Beta-Synthase, EC 4.2.1.22
   L-homocysteine + L-serine → L-cystathionine + H2O  (cytosol)
   Genes: 1231383.3.1228_5.peg or 1231383.3.2025_8.peg

5. Cystathionine G-Lyase, EC 4.4.1.1
   L-cystathionine + H2O → 2-Oxobutanoate + L-cysteine + Ammonium  (cytosol)
   Genes: C429_RS14300

6. O-succinylhomoserine lyase (elimination), reversible, EC 4.2.99.9
   H2O + O-Succinyl-L-homoserine ⇌ 2-Oxobutanoate + H+ + Ammonium + Succinate  (cytosol)
   Genes: C429_RS04710

7. O-succinylhomoserine lyase reversible, EC 4.2.99.9
   L-cysteine + O-Succinyl-L-homoserine ⇌ L-cystathionine + H+ + Succinate  (cytosol)
   Genes: C429_RS04710

8. cystathionine b-lyase, EC 4.4.1.8
   L-cystathionine + H2O → L-homocysteine + Ammonium + Pyruvate  (cytosol)
   Genes: C429_RS04705

9. Methionine Synthase, EC 2.1.1.13
   5-Methyltetrahydrofolate + L-homocysteine → H+ + L-methionine + 5,6,7,8-Tetrahydrofolate  (cytosol)

10. Methionine Adenosyltransferase, EC 2.5.1.6
   ATP + H2O + L-methionine → S-Adenosyl-L-methionine + phosphate + Diphosphate  (cytosol)
   Genes: C429_RS15925

11. L-methionine-S-oxide reductase, reversible, EC 1.8.4.13, 1.8.4.14
   L-Methionine Sulfoxide + Reduced thioredoxin ⇌ H2O + L-methionine + Oxidized thioredoxin  (cytosol)
   Genes: C429_RS08600 or C429_RS15815

12. cysteine synthase (Thiosulfate), EC 2.5.1.47
   O-Acetyl-L-serine + Reduced thioredoxin + thiosulfate(2-) ⇌ Acetate + L-cysteine + H+ + Sulfite + Oxidized thioredoxin  (cytosol)
   Genes: C429_RS07935 or C429_RS10320

13. Cysteine Desulfhydrase, EC 4.4.1.1
   L-cysteine + H2O → Hydrogen sulfide + Ammonium + Pyruvate  (cytosol)
   Genes: C429_RS14300 or C429_RS04705

14. cysteine synthase, EC 2.5.1.47
   O-Acetyl-L-serine + Hydrogen sulfide → Acetate + L-cysteine + H+  (cytosol)
   Genes: 1231383.3.1228_5.peg or 1231383.3.2025_8.peg

15. O-Acetyl-L-homoserine succinate-lyase (adding cysteine), EC 2.5.1.48
   O-Acetyl-L-homoserine + L-cysteine → Acetate + L-cystathionine + H+  (cytosol)
   Genes: 1231383.3.107.peg

16. 5 methyltetrahydropteroyltriglutamate homocysteine S methyltransferase, EC 2.1.1.14
   5 Methyltetrahydropteroyltri L glutamate + L-homocysteine → L-methionine + Tetrahydropteroyltri L glutamate  (cytosol)
   Genes: 1231383.3.104_18.peg

17. homoserine O-trans-acetylase, EC 2.3.1.31
   Acetyl-CoA + L-homoserine ⇌ O-Acetyl-L-homoserine + CoA  (cytosol)
   Genes: 1231383.3.812.peg

18. Serine acetyltransferase (EC 2.3.1.30)
   Acetyl-CoA + L-serine → O-Acetyl-L-serine + CoA  (cytosol)
   Genes: 1231383.3.1443_1.peg or 1231383.3.2311_3.peg

19. L-Serine Ammonia-Lyase Ec:4.3.1.17
   L-serine → Ammonium + Pyruvate  (cytosol)
   Genes: C429_RS10555 and C429_RS10560

Subsystem: Methionine and cysteine metabolism